Pyrimidine synthesis in Escherichia coli O83 H1 str NRG 857C
Subsystem of AGORA2 Escherichia coli O83 H1 str NRG 857C, a genome-scale metabolic model of Escherichia coli O83 H1 str NRG 857C, version 2.01. It holds 23 reactions and 17 genes.

1. Carbamoyl-Phosphate Synthase (Glutamine-Hydrolysing), EC 6.3.5.5
   2 ATP + L-glutamine + H2O + Bicarbonate => 2 ADP + Carbamoyl phosphate + L-glutamate + 2 H+ + phosphate  (cytosol)
   Genes: 685038.3.31_4.peg or 685038.3.32_1.peg
   Rhea 18636; KEGG R00575; MetaNetX MNXR96485

2. aspartate carbamoyltransferase, EC 2.1.3.2
   L-aspartate + Carbamoyl phosphate => N-Carbamoyl-L-aspartate + H+ + phosphate  (cytosol)
   Genes: 685038.3.4407_5.peg
   Rhea 20016; KEGG R01397; MetaNetX MNXR96080

3. Dihydroorotase, EC 3.5.2.3
   (S)-dihydroorotate + H2O <=> N-Carbamoyl-L-aspartate + H+  (cytosol)
   Genes: 685038.3.1031_6.peg
   Rhea 24299; KEGG R01993; MetaNetX MNXR97428

4. CTP Synthase (Glutamine), EC 6.3.4.2
   ATP + L-glutamine + H2O + UTP => ADP + CTP + L-glutamate + 2 H+ + phosphate  (cytosol)
   Genes: 685038.3.2774_19.peg
   Rhea 26429; KEGG R00573; MetaNetX MNXR96945

5. dihydoorotic acid dehydrogenase (quinone8), EC 1.3.5.2
   (S)-dihydroorotate + Ubiquinone-8 => Orotate + Ubiquinol-8  (cytosol)
   Genes: 685038.3.870_7.peg
   MetaNetX MNXR68704

6. Orotidine-5-phosphate pyrophosphate phosphoribosyltransferase, EC 2.4.2.10
   Orotate + 5-Phospho-alpha-D-ribose 1-diphosphate => Orotidine 5-phosphate + Diphosphate  (cytosol)
   Genes: 685038.3.3700_13.peg
   MetaNetX MNXR69599

7. Orotidine-5-Phosphate Decarboxylase, EC 4.1.1.23
   H+ + Orotidine 5-phosphate => CO2 + UMP  (cytosol)
   Genes: 685038.3.1324_14.peg
   Rhea 11599; KEGG R00965; MetaNetX MNXR102190

8. dihydroorotic acid (menaquinone-8), EC 1.3.5.2
   (S)-dihydroorotate + Menaquinone 8 => Menaquinol 8 + Orotate  (cytosol)
   Genes: 685038.3.870_7.peg
   MetaNetX MNXR26702

9. Uridine Kinase (ATP:Uridine), EC 2.7.1.213, 2.7.1.48
   ATP + Uridine => ADP + H+ + UMP  (cytosol)
   Genes: NRG857_10505
   KEGG R00964; MetaNetX MNXR105162

10. cytidine kinase (dCTP:Cytidine), EC 2.7.1.48
   Cytidine + dCTP => CMP + dCDP + H+  (cytosol)
   Genes: NRG857_10505
   MetaNetX MNXR73903

11. cytidine kinase (dUTP:Cytidine), EC 2.7.1.48
   Cytidine + dUTP => CMP + dUDP + H+  (cytosol)
   Genes: NRG857_10505
   MetaNetX MNXR73904

12. cytidine kinase (dATP:Cytidine), EC 2.7.1.48
   Cytidine + dATP => CMP + dADP + H+  (cytosol)
   Genes: NRG857_10505
   MetaNetX MNXR59265

13. cytidine kinase (dGTP:Cytidine), EC 2.7.1.48
   Cytidine + dGTP => CMP + dGDP + H+  (cytosol)
   Genes: NRG857_10505
   MetaNetX MNXR73843

14. cytidine kinase (dTTP:Cytidine), EC 2.7.1.48
   Cytidine + dTTP => CMP + dTDP + H+  (cytosol)
   Genes: NRG857_10505
   MetaNetX MNXR73844

15. uridine kinase (GTP:Uridine), EC 2.7.1.48
   GTP + Uridine => GDP + H+ + UMP  (cytosol)
   Genes: NRG857_10505
   KEGG R00968; MetaNetX MNXR105163

16. uridine kinase (ITP:Uridine), EC 2.7.1.48
   ITP(3-) + Uridine => H+ + IDP(3-) + UMP  (cytosol)
   Genes: NRG857_10505
   KEGG R00970; MetaNetX MNXR105164

17. uridine kinase (UTP:Uridine), EC 2.7.1.48
   Uridine + UTP => H+ + UDP + UMP  (cytosol)
   Genes: NRG857_10505
   MetaNetX MNXR73712

18. uridine kinase (dCTP:Uridine), EC 2.7.1.48
   dCTP + Uridine => dCDP + H+ + UMP  (cytosol)
   Genes: NRG857_10505
   MetaNetX MNXR73895

19. uridine kinase (dUTP:Uridine), EC 2.7.1.48
   dUTP + Uridine => dUDP + H+ + UMP  (cytosol)
   Genes: NRG857_10505
   MetaNetX MNXR73896

20. uridine kinase (dATP:Uridine), EC 2.7.1.48
   dATP + Uridine => dADP + H+ + UMP  (cytosol)
   Genes: NRG857_10505
   MetaNetX MNXR59266

21. uridine kinase (dGTP:Uridine), EC 2.7.1.48
   dGTP + Uridine => dGDP + H+ + UMP  (cytosol)
   Genes: NRG857_10505
   MetaNetX MNXR73814

22. uridine kinase (dTTP:Uridine), EC 2.7.1.48
   dTTP + Uridine => dTDP + H+ + UMP  (cytosol)
   Genes: NRG857_10505
   MetaNetX MNXR73845

23. yUMP synthetase, EC 4.2.1.70
   alpha-D-Ribose 5-phosphate + uracil <=> H2O + Pseudouridine 5-phosphate  (cytosol)
   Genes: (NRG857_15710 and NRG857_11740) or (NRG857_05480 and NRG857_05235 and NRG857_06510 and NRG857_12895 and NRG857_00300 and NRG857_11085)
   MetaNetX MNXR70083

Genes: 685038.3.4407_5.peg, 685038.3.31_4.peg, 685038.3.32_1.peg, 685038.3.2774_19.peg, 685038.3.870_7.peg, 685038.3.1031_6.peg, 685038.3.1324_14.peg, 685038.3.3700_13.peg, NRG857_10505, NRG857_15710, NRG857_11740, NRG857_05480, NRG857_05235, NRG857_06510, NRG857_12895, NRG857_00300, NRG857_11085